Pterin biosynthesis in Listeria monocytogenes J0161
Subsystem of Listeria_monocytogenes_J0161_SEED_model (yw595/SEED), a genome-scale metabolic model of Listeria monocytogenes J0161. It holds 4 reactions and 1 gene.

- H2O + GTP => Formamidopyrimidine nucleoside triphosphate in the cytosol. GTP 7,8-8,9-dihydrolase (EC 3.5.4.16), encoded by peg.142.
- H2O + Formamidopyrimidine nucleoside triphosphate <=> Formate + H+ + 2,5-Diaminopyrimidine nucleoside triphosphate in the cytosol. Formamidopyrimidine nucleoside triphosphate 7,8-8,9-dihydrolase (EC 3.5.4.16), encoded by peg.142.
- 2,5-Diaminopyrimidine nucleoside triphosphate <=> 2,5-Diamino-6-(5'-triphosphoryl-3',4'-trihydroxy-2'-oxopentyl)- amino-4-oxopyrimidine in the cytosol. GTP 7,8-8,9-dihydrolase (EC 3.5.4.16), encoded by peg.142.
- 2,5-Diamino-6-(5'-triphosphoryl-3',4'-trihydroxy-2'-oxopentyl)- amino-4-oxopyrimidine => H2O + 7,8-Dihydroneopterin 3'-triphosphate in the cytosol. 2-Amino-4-hydroxy-6-(erythro-1,2,3-trihydroxypropyl) (EC 3.5.4.16), encoded by peg.142.